HOT1A3_NCBI_EC_numbers_nogap_model_SEED_model (wosnat/HOT1A3-model): Lysine biosynthesis
Organism: an organism or community that the file does not name
9 reactions and 10 genes.
The model file names no subsystems; reactions are grouped by the subsystem or pathway that their identifiers have in BiGG, VMH, KEGG or MetaCyc, so a group may be only a fragment of its pathway.

1. rxn03012, EC 3.5.99.-
   L-2-Amino-6-oxopimelate -> H2O + H+ + tetrahydrodipicolinate  (cytosol_0)
   Genes: unknown gene

2. Succinyl CoA 2 3 4 5 tetrahydropyridine 2 6 dicarboxylate N succinyltransferase, EC 2.3.1.117
   H2O + Succinyl-CoA + tetrahydrodipicolinate -> CoA + N-Succinyl-L-2-amino-6-oxopimelate  (cytosol_0)
   Genes: ACZ81_RS04815

3. 2,3,4,5-tetrahydrodipicolinate:NAD+ 4-oxidoreductase, EC 1.17.1.8
   H2O + NAD + tetrahydrodipicolinate <-> NADH + H+ + (2S,4S)-4-Hydroxy-2,3,4,5-tetrahydrodipicolinate  (cytosol_0)
   Genes: ACZ81_RS07080

4. L-aspartate-4-semialdehyde hydro-lyase [adding pyruvate and cyclizing; (2S,4S)-4-hydroxy-2,3,4,5-tetrahydrodipicolinate-forming], EC 4.3.3.7
   Pyruvate + L-Aspartate4-semialdehyde <-> H2O + H+ + (2S,4S)-4-Hydroxy-2,3,4,5-tetrahydrodipicolinate  (cytosol_0)
   Genes: ACZ81_RS10760

5. N-Succinyl-LL-2,6-diaminoheptanedioate amidohydrolase, EC 3.5.1.18
   H2O + N-Succinyl-L-2,6-diaminopimelate <-> Succinate + LL-2,6-Diaminopimelate  (cytosol_0)
   Genes: ACZ81_RS13310 or ACZ81_RS07465

6. LL-2,6-Diaminoheptanedioate 2-epimerase, EC 5.1.1.7
   LL-2,6-Diaminopimelate <-> meso-2,6-Diaminopimelate  (cytosol_0)
   Genes: ACZ81_RS00840

7. UDP N acetylmuramoyl L alanyl D glutamate L meso 2 6 diaminoheptanedioate gamma ligase ADP forming, EC 6.3.2.13
   ATP + meso-2,6-Diaminopimelate + UDP-N-acetylmuramoyl-L-alanyl-D-glutamate -> ADP + Phosphate + H+ + UDP-N-acetylmuramoyl-L-alanyl-D-gamma-glutamyl-meso-2-6-diaminopimelate  (cytosol_0)
   Genes: ACZ81_RS14790

8. meso 2 6 diaminoheptanedioate carboxy lyase L lysine forming, EC 4.1.1.20
   H+ + meso-2,6-Diaminopimelate -> CO2 + L-Lysine  (cytosol_0)
   Genes: ACZ81_RS00845

9. LysW:L-2-aminoadipate ligase (ADP-forming), EC 6.3.2.-, 6.3.2.43
   ATP + L-2-Aminoadipate + C-terminal L-glutamo group(2-) <-> ADP + Phosphate + H+ + C-terminal-L-glutamyl-gamma-L-alpha-aminoadipate(3-)  (cytosol_0)
   Genes: ACZ81_RS16825 or ACZ81_RS00650

Genes: ACZ81_RS00840, ACZ81_RS14790, ACZ81_RS00845, ACZ81_RS04815, ACZ81_RS13310, ACZ81_RS07465, ACZ81_RS10760, ACZ81_RS16825, ACZ81_RS00650, ACZ81_RS07080